# Nucleotide metabolism - Colobus angolensis palliatus (Angola colobus)
KEGG pathway cang01232
Organism: Colobus angolensis palliatus (Angola colobus) (Eukaryotes > Animals > Mammals > Primates)
Projected from a reference pathway through KEGG orthologs, so not all of it need apply to this organism.
Class: Pathway map

Deoxyribonucleotide biosynthesis, ADP/GDP/CDP/UDP => dATP/dGTP/dCTP/dUTP (module M00053, complete in this genome)
1. ADP => dADP. dADP + Thioredoxin disulfide + H2O <=> Thioredoxin + ADP (R02017, EC 1.17.4.1). Catalysed by ribonucleoside-diphosphate reductase subunit M1: RRM1 (105522325); ribonucleoside-diphosphate reductase subunit M2: RRM2B (105504121), RRM2 (105525327).
2. dADP <=> dATP. ATP + dADP <=> ADP + dATP (R01137, EC 2.7.4.6). Catalysed by nucleoside-diphosphate kinase: NME7 (105505560), 105507198, NME6 (105509742), NME3 (105522886), 105524636, NME4 (105524710), 105527449.
3. New starting compound: GDP => dGDP. dGDP + Thioredoxin disulfide + H2O <=> GDP + Thioredoxin (R02019, EC 1.17.4.1). Catalysed by ribonucleoside-diphosphate reductase subunit M1: RRM1; ribonucleoside-diphosphate reductase subunit M2: RRM2B, RRM2.
4. dGDP <=> dGTP. ATP + dGDP <=> ADP + dGTP (R01857, EC 2.7.4.6). Catalysed by nucleoside-diphosphate kinase: NME7, 105507198, NME6, NME3, 105524636, NME4, 105527449.
5. New starting compound: CDP => dCDP. dCDP + Thioredoxin disulfide + H2O <=> Thioredoxin + CDP (R02024, EC 1.17.4.1). Catalysed by ribonucleoside-diphosphate reductase subunit M1: RRM1; ribonucleoside-diphosphate reductase subunit M2: RRM2B, RRM2.
6. dCDP <=> dCTP. ATP + dCDP <=> ADP + dCTP (R02326, EC 2.7.4.6). Catalysed by nucleoside-diphosphate kinase: NME7, 105507198, NME6, NME3, 105524636, NME4, 105527449.
7. New starting compound: UDP <=> dUDP. dUDP + Thioredoxin disulfide + H2O <=> Thioredoxin + UDP (R02018, EC 1.17.4.1). Catalysed by ribonucleoside-diphosphate reductase subunit M1: RRM1; ribonucleoside-diphosphate reductase subunit M2: RRM2B, RRM2.
8. dUDP <=> dUTP. ATP + dUDP <=> ADP + dUTP (R02331, EC 2.7.4.6). Catalysed by nucleoside-diphosphate kinase: NME7, 105507198, NME6, NME3, 105524636, NME4, 105527449.

Adenine ribonucleotide degradation, AMP => Urate (module M00958, complete in this genome)
1. AMP => IMP. AMP + H2O <=> IMP + Ammonia (R00181, EC 3.5.4.6). Catalysed by AMP deaminase: AMPD1 (105505315), AMPD3 (105515746), AMPD2 (105516064).
2. IMP => Inosine. IMP + H2O <=> Inosine + Orthophosphate (R01126, EC 3.1.3.5). Catalysed by 5'-nucleotidase: NT5C (105512015), NT5C1B (105518294), NT5C1A (105521172), NT5C2 (105522765); 5'-nucleotidase: NT5E (105519945).
3. From the substrate of step 1: AMP => Adenosine. AMP + H2O <=> Adenosine + Orthophosphate (R00183, EC 3.1.3.5). Catalysed by 5'-nucleotidase: NT5C, NT5C1B, NT5C1A, NT5C2; 5'-nucleotidase: NT5E.
4. Adenosine => Inosine. Adenosine + H2O <=> Inosine + Ammonia (R01560, EC 3.5.4.4). Catalysed by adenosine deaminase: ADA (105502462); purine-nucleoside/S-methyl-5'-thioadenosine phosphorylase / adenosine deaminase: LACC1 (105510476); adenosine deaminase CECR1: ADA2 (105514363).
5. Inosine <=> Hypoxanthine. Inosine + Orthophosphate <=> Hypoxanthine + alpha-D-Ribose 1-phosphate (R01863, EC 2.4.2.1). Catalysed by purine-nucleoside phosphorylase: PNP (105523148); purine-nucleoside/S-methyl-5'-thioadenosine phosphorylase / adenosine deaminase: LACC1.
6. Hypoxanthine => Xanthine. Hypoxanthine + NAD+ + H2O <=> Xanthine + NADH + H+ (R01768, EC 1.17.1.4). Catalysed by xanthine dehydrogenase/oxidase: XDH (105525039). Alternatively: Hypoxanthine + Oxygen + H2O <=> Xanthine + Hydrogen peroxide (R01769, EC 1.17.3.2). Catalysed by xanthine dehydrogenase/oxidase: XDH.
7. Xanthine => Urate. Xanthine + NAD+ + H2O <=> Urate + NADH + H+ (R02103, EC 1.17.1.4). Catalysed by xanthine dehydrogenase/oxidase: XDH. Alternatively: Xanthine + H2O + Oxygen <=> Urate + Hydrogen peroxide (R02107, EC 1.17.3.2). Catalysed by xanthine dehydrogenase/oxidase: XDH.

Pyrimidine deoxyribonucleotide biosynthesis, UDP => dTTP (module M00938, complete in this genome)
1. UDP <=> dUDP. Reaction R02018 (RRM1, RRM2B, RRM2), as in step 7 of module M00053.
2. dUDP <=> dUTP. Reaction R02331 (NME7, 105507198, NME6, NME3, 105524636, NME4, 105527449), as in step 8 of module M00053.
3. dUTP => dUMP. dUTP + H2O <=> dUMP + Diphosphate (R02100, EC 3.6.1.23). Catalysed by dUTP diphosphatase: DUT (105502182).
4. dUMP => dTMP. dUMP + 5,10-Methylenetetrahydrofolate <=> Dihydrofolate + dTMP (R02101, EC 2.1.1.45). Catalysed by thymidylate synthase: TYMS (105523051).
5. dTMP => dTDP. ATP + dTMP <=> ADP + dTDP (R02094, EC 2.7.4.9). Catalysed by dTMP kinase: DTYMK (105502873).
6. dTDP <=> dTTP. ATP + dTDP <=> ADP + dTTP (R02093, EC 2.7.4.6). Catalysed by nucleoside-diphosphate kinase: NME7, 105507198, NME6, NME3, 105524636, NME4, 105527449.

Adenine ribonucleotide biosynthesis, IMP => ADP,ATP (module M00049, complete in this genome)
1. IMP => N6-(1,2-Dicarboxyethyl)-AMP. GTP + IMP + L-Aspartate <=> GDP + Orthophosphate + N6-(1,2-Dicarboxyethyl)-AMP (R01135, EC 6.3.4.4). Catalysed by adenylosuccinate synthase: ADSS1 (105518416), ADSS2 (105521503).
2. N6-(1,2-Dicarboxyethyl)-AMP => AMP. N6-(1,2-Dicarboxyethyl)-AMP <=> Fumarate + AMP (R01083, EC 4.3.2.2). Catalysed by adenylosuccinate lyase: ADSL (105527744).
3. AMP <=> ADP. ATP + AMP <=> 2 ADP (R00127, EC 2.7.4.3). Catalysed by adenylate kinase: AK8 (105503994), AK1 (105504066), AK4 (105510806), AK7 (105518485), AK5 (105519712), AK2 (105521256), 105522696; adenylate kinase: AK6 (105524164). Alternatively: Nucleoside triphosphate + AMP <=> NDP + ADP (R00333, EC 2.7.4.10). Catalysed by nucleoside-triphosphate--adenylate kinase: AK3 (105508464).
4. ADP <=> ATP. ATP + NDP <=> ADP + Nucleoside triphosphate (R00331, EC 2.7.4.6). Catalysed by nucleoside-diphosphate kinase: NME7, 105507198, NME6, NME3, 105524636, NME4, 105527449.

Guanine ribonucleotide biosynthesis, IMP => GDP,GTP (module M00050, complete in this genome)
1. IMP => Xanthosine 5'-phosphate. IMP + NAD+ + H2O <=> Xanthosine 5'-phosphate + NADH + H+ (R01130, EC 1.1.1.205). Catalysed by IMP dehydrogenase: IMPDH2 (105509719), IMPDH1 (105509994), 105511972.
2. Xanthosine 5'-phosphate => GMP. ATP + Xanthosine 5'-phosphate + Ammonia <=> AMP + Diphosphate + GMP (R01230, EC 6.3.5.2). Catalysed by GMP synthase (glutamine-hydrolysing): GMPS (105524006). Alternatively: ATP + Xanthosine 5'-phosphate + L-Glutamine + H2O <=> AMP + Diphosphate + GMP + L-Glutamate (R01231, EC 6.3.5.2). Catalysed by GMP synthase (glutamine-hydrolysing): GMPS.
3. GMP <=> GDP. ATP + GMP <=> ADP + GDP (R00332, EC 2.7.4.8). Catalysed by guanylate kinase: GUK1 (105524992).
4. GDP <=> GTP. ATP + GDP <=> ADP + GTP (R00330, EC 2.7.4.6). Catalysed by nucleoside-diphosphate kinase: NME7, 105507198, NME6, NME3, 105524636, NME4, 105527449.

Pyrimidine ribonucleotide biosynthesis, UMP => UDP/UTP,CDP/CTP (module M00052, complete in this genome)
1. UMP <=> UDP. ATP + UMP <=> ADP + UDP (R00158, EC 2.7.4.14). Catalysed by UMP-CMP kinase: CMPK1 (105500728); UMP-CMP kinase 2, mitochondrial: CMPK2 (105525380).
2. UDP <=> UTP. ATP + UDP <=> ADP + UTP (R00156, EC 2.7.4.6). Catalysed by nucleoside-diphosphate kinase: NME7, 105507198, NME6, NME3, 105524636, NME4, 105527449.
3. UTP => CTP. ATP + UTP + Ammonia <=> ADP + Orthophosphate + CTP (R00571, EC 6.3.4.2). Catalysed by CTP synthase: CTPS2 (105510450), CTPS1 (105521139). Alternatively: ATP + UTP + L-Glutamine + H2O <=> ADP + Orthophosphate + CTP + L-Glutamate (R00573, EC 6.3.4.2). Catalysed by CTP synthase: CTPS2, CTPS1.
4. CTP <=> CDP. ATP + CDP <=> ADP + CTP (R00570, EC 2.7.4.6). Catalysed by nucleoside-diphosphate kinase: NME7, 105507198, NME6, NME3, 105524636, NME4, 105527449.

Guanine ribonucleotide degradation, GMP => Urate (module M00959, complete in this genome)
1. GMP => Guanosine. GMP + H2O <=> Guanosine + Orthophosphate (R01227, EC 3.1.3.5). Catalysed by 5'-nucleotidase: NT5C, NT5C1B, NT5C1A, NT5C2; 5'-nucleotidase: NT5E.
2. Guanosine <=> Guanine. Guanosine + Orthophosphate <=> Guanine + alpha-D-Ribose 1-phosphate (R02147, EC 2.4.2.1). Catalysed by purine-nucleoside phosphorylase: PNP; purine-nucleoside/S-methyl-5'-thioadenosine phosphorylase / adenosine deaminase: LACC1.
3. Guanine => Xanthine. Guanine + H2O <=> Xanthine + Ammonia (R01676, EC 3.5.4.3). Catalysed by guanine deaminase: GDA (105515254).
4. Xanthine => Urate. Reaction R02103 (XDH), as in step 7 of module M00958. Alternatively: Reaction R02107 (XDH), as in step 7 of module M00958.

Further reactions
- ADP => AMP. ADP + H2O <=> AMP + Orthophosphate (R00122, EC 3.6.1.5). Catalysed by apyrase: ENTPD3 (105518119), ENTPD1 (105518296), ENTPD8 (105522665).
- Adenine <=> AMP. AMP + Diphosphate <=> Adenine + 5-Phospho-alpha-D-ribose 1-diphosphate (R00190, EC 2.4.2.7). Catalysed by adenine phosphoribosyltransferase: APRT (105501879).
- Hypoxanthine => IMP. IMP + Diphosphate <=> Hypoxanthine + 5-Phospho-alpha-D-ribose 1-diphosphate (R01132, EC 2.4.2.8). Catalysed by hypoxanthine phosphoribosyltransferase: HPRT1 (105516497).
- GDP => GMP. GDP + H2O <=> GMP + Orthophosphate (R00328, EC 3.6.1.5, 3.6.1.6). Catalysed by apyrase: ENTPD3, ENTPD1, ENTPD8; ectonucleoside triphosphate diphosphohydrolase 5/6: ENTPD5 (105517318), ENTPD6 (105519008); soluble calcium-activated nucleotidase 1: CANT1 (105522117); ectonucleoside triphosphate diphosphohydrolase 4: ENTPD4 (105510201).
- GMP => IMP. IMP + Ammonia + NADP+ <=> GMP + NADPH + H+ (R01134, EC 1.7.1.7). Catalysed by GMP reductase: GMPR2 (105503728), GMPR (105526669).
- Deoxyguanosine => dGMP. ATP + Deoxyguanosine <=> ADP + dGMP (R01967, EC 2.7.1.113). Catalysed by deoxycitidine/deoxyadenosine/deoxyguanosine kinase: DCK (105501267); deoxyguanosine kinase: DGUOK (105514583).
- dGMP => Deoxyguanosine. dGMP + H2O <=> Deoxyguanosine + Orthophosphate (R01968, EC 3.1.3.5, 3.1.3.89). Catalysed by 5'-nucleotidase: NT5C, NT5C1B, NT5C1A, NT5C2; 5'-deoxynucleotidase: HDDC2 (105513565); 5'-nucleotidase: NT5E.
- Deoxyguanosine <=> Guanine. Deoxyguanosine + Orthophosphate <=> Guanine + 2-Deoxy-D-ribose 1-phosphate (R01969, EC 2.4.2.1). Catalysed by purine-nucleoside phosphorylase: PNP.
- Guanine => GMP. GMP + Diphosphate <=> Guanine + 5-Phospho-alpha-D-ribose 1-diphosphate (R01229, EC 2.4.2.8). Catalysed by hypoxanthine phosphoribosyltransferase: HPRT1.
- dGMP <=> dGDP. ATP + dGMP <=> ADP + dGDP (R02090, EC 2.7.4.8). Catalysed by guanylate kinase: GUK1.
- CDP => CMP. CDP + H2O <=> CMP + Orthophosphate (R00514, EC 3.6.1.5). Catalysed by apyrase: ENTPD3, ENTPD1, ENTPD8.
- UMP => Uridine. UMP + H2O <=> Uridine + Orthophosphate (R00963, EC 3.1.3.5). Catalysed by 5'-nucleotidase: NT5C, NT5C1B, NT5C1A, NT5C2; 5'-nucleotidase: NT5E.
- Uridine => UMP. ATP + Uridine <=> ADP + UMP (R00964, EC 2.7.1.48). Catalysed by uridine kinase: UCK1 (105504144), UCK2 (105505575), UCKL1 (105506340).
- Uridine => UMP. GTP + Uridine <=> GDP + UMP (R00968, EC 2.7.1.48). Catalysed by uridine kinase: UCK1, UCK2, UCKL1.
- Uridine <=> Uracil. Uridine + Orthophosphate <=> Uracil + alpha-D-Ribose 1-phosphate (R01876, EC 2.4.2.3). Catalysed by uridine phosphorylase: UPP1 (105515704), UPP2 (105516844).
- CMP => Cytidine. CMP + H2O <=> Cytidine + Orthophosphate (R00511, EC 3.1.3.5, 3.1.3.91). Catalysed by 5'-nucleotidase: NT5C, NT5C1B, NT5C1A, NT5C2; 5'-nucleotidase: NT5E; 7-methylguanosine nucleotidase: NT5C3B (105503028), NT5C3A (105520292).
- Cytidine => CMP. ATP + Cytidine <=> ADP + CMP (R00513, EC 2.7.1.48). Catalysed by uridine kinase: UCK1, UCK2, UCKL1.
- CMP <=> CDP. ATP + CMP <=> ADP + CDP (R00512, EC 2.7.4.14). Catalysed by UMP-CMP kinase: CMPK1; UMP-CMP kinase 2, mitochondrial: CMPK2.
- Cytidine => CMP. GTP + Cytidine <=> GDP + CMP (R00517, EC 2.7.1.48). Catalysed by uridine kinase: UCK1, UCK2, UCKL1.
- Cytidine => Uridine. Cytidine + H2O <=> Uridine + Ammonia (R01878, EC 3.5.4.5). Catalysed by cytidine deaminase: CDA (105505995).
- dCTP => dCMP. dCTP + H2O <=> dCMP + Diphosphate (R01668, EC 3.6.1.12). Catalysed by dCTP diphosphatase: DCTPP1 (105505671).
- dCMP => dUMP. dCMP + H2O <=> dUMP + Ammonia (R01663, EC 3.5.4.12). Catalysed by dCMP deaminase: DCTD (105524359).
- dUMP => dUDP. ATP + dUMP <=> ADP + dUDP (R02098, EC 2.7.4.9). Catalysed by dTMP kinase: DTYMK.
- dUMP => Deoxyuridine. dUMP + H2O <=> Deoxyuridine + Orthophosphate (R02102, EC 3.1.3.5, 3.1.3.89). Catalysed by 5'-nucleotidase: NT5C, NT5C1B, NT5C1A, NT5C2; 5'-deoxynucleotidase: HDDC2; 5'-nucleotidase: NT5E.
- Deoxyuridine => dUMP. ATP + Deoxyuridine <=> ADP + dUMP (R02099, EC 2.7.1.21). Catalysed by thymidine kinase: TK2 (105504602), TK1 (105520715).
- dCMP => Deoxycytidine. dCMP + H2O <=> Deoxycytidine + Orthophosphate (R01664, EC 3.1.3.5, 3.1.3.89). Catalysed by 5'-nucleotidase: NT5C, NT5C1B, NT5C1A, NT5C2; 5'-deoxynucleotidase: HDDC2; 5'-nucleotidase: NT5E.
- Deoxycytidine => dCMP. ATP + Deoxycytidine <=> ADP + dCMP (R01666, EC 2.7.1.74). Catalysed by deoxycitidine/deoxyadenosine/deoxyguanosine kinase: DCK.
- dCMP <=> dCDP. ATP + dCMP <=> ADP + dCDP (R01665, EC 2.7.4.14). Catalysed by UMP-CMP kinase: CMPK1; UMP-CMP kinase 2, mitochondrial: CMPK2.
- Deoxycytidine => Deoxyuridine. Deoxycytidine + H2O <=> Deoxyuridine + Ammonia (R02485, EC 3.5.4.5). Catalysed by cytidine deaminase: CDA.
- dTMP => Thymidine. dTMP + H2O <=> Thymidine + Orthophosphate (R01569, EC 3.1.3.5, 3.1.3.89). Catalysed by 5'-nucleotidase: NT5C, NT5C1B, NT5C1A, NT5C2; 5'-deoxynucleotidase: HDDC2; 5'-nucleotidase: NT5E.
- Thymidine => dTMP. ATP + Thymidine <=> ADP + dTMP (R01567, EC 2.7.1.21). Catalysed by thymidine kinase: TK2, TK1.
- Thymidine <=> Thymine. Thymidine + Orthophosphate <=> Thymine + 2-Deoxy-D-ribose 1-phosphate (R01570, EC 2.4.2.4). Catalysed by thymidine phosphorylase: TYMP (105512006).
- dTDP => dTMP. dTDP + H2O <=> dTMP + Orthophosphate (R02092, EC 3.6.1.5). Catalysed by apyrase: ENTPD3, ENTPD1, ENTPD8.
- dTTP => dTDP. dTTP + H2O <=> dTDP + Orthophosphate (R02095, EC 3.6.1.5). Catalysed by apyrase: ENTPD3, ENTPD1, ENTPD8.
- dTTP => dTMP. dTTP + H2O <=> dTMP + Diphosphate (R11323, EC 3.6.1.9, 3.6.1.-). Catalysed by ectonucleotide pyrophosphatase/phosphodiesterase family member 1/3: ENPP3 (105526226), ENPP1 (105526252); putative bifunctional nucleoside triphosphate pyrophosphatase / methyltransferase: 105500635.
- Adenosine <=> AMP. ATP + Adenosine <=> ADP + AMP (R00185, EC 2.7.1.20). Catalysed by adenosine kinase: ADK (105502082).
- Adenosine <=> Adenine. Adenosine + Orthophosphate <=> Adenine + alpha-D-Ribose 1-phosphate (R01561, EC 2.4.2.1). Catalysed by purine-nucleoside phosphorylase: PNP; purine-nucleoside/S-methyl-5'-thioadenosine phosphorylase / adenosine deaminase: LACC1.
- Xanthine => Xanthosine 5'-phosphate. Xanthosine 5'-phosphate + Diphosphate <=> Xanthine + 5-Phospho-alpha-D-ribose 1-diphosphate (R02142, EC 2.4.2.8). Catalysed by hypoxanthine phosphoribosyltransferase: HPRT1.
- Xanthosine 5'-phosphate => Xanthosine. Xanthosine 5'-phosphate + H2O <=> Xanthosine + Orthophosphate (R02719, EC 3.1.3.5). Catalysed by 5'-nucleotidase: NT5C, NT5C1B, NT5C1A, NT5C2; 5'-nucleotidase: NT5E.
- Xanthosine <=> Xanthine. Xanthosine + Orthophosphate <=> Xanthine + alpha-D-Ribose 1-phosphate (R02297, EC 2.4.2.1). Catalysed by purine-nucleoside phosphorylase: PNP.
- ATP => ADP. ATP + H2O <=> ADP + Orthophosphate (R00086, EC 3.6.1.15, 3.6.1.5, 3.6.1.-). Catalysed by adenosinetriphosphatase: ENTPD2 (105522796); apyrase: ENTPD3, ENTPD1, ENTPD8; nucleoside-triphosphatase: 105503177, NTPCR (105507283).
- ATP => AMP. ATP + H2O <=> AMP + Diphosphate (R00087, EC 3.6.1.9). Catalysed by ectonucleotide pyrophosphatase/phosphodiesterase family member 1/3: ENPP3, ENPP1.
- GTP => GDP. GTP + H2O <=> GDP + Orthophosphate (R00335, EC 3.6.1.5). Catalysed by apyrase: ENTPD3, ENTPD1, ENTPD8.
- GTP => GMP. GTP + H2O <=> GMP + Diphosphate (R00426, EC 3.6.1.9). Catalysed by ectonucleotide pyrophosphatase/phosphodiesterase family member 1/3: ENPP3, ENPP1.
- UTP => UDP. UTP + H2O <=> UDP + Orthophosphate (R00159, EC 3.6.1.5). Catalysed by apyrase: ENTPD3, ENTPD1, ENTPD8.
- UTP => UMP. UTP + H2O <=> UMP + Diphosphate (R00662, EC 3.6.1.9, 3.6.1.-). Catalysed by ectonucleotide pyrophosphatase/phosphodiesterase family member 1/3: ENPP3, ENPP1; putative bifunctional nucleoside triphosphate pyrophosphatase / methyltransferase: 105500635.
- CTP => CMP. CTP + H2O <=> CMP + Diphosphate (R00515, EC 3.6.1.9, 3.6.1.-). Catalysed by ectonucleotide pyrophosphatase/phosphodiesterase family member 1/3: ENPP3, ENPP1; putative bifunctional nucleoside triphosphate pyrophosphatase / methyltransferase: 105500635.
- CTP => CDP. CTP + H2O <=> CDP + Orthophosphate (R00569, EC 3.6.1.5). Catalysed by apyrase: ENTPD3, ENTPD1, ENTPD8.
- XTP => Xanthosine 5'-phosphate. XTP + H2O <=> Xanthosine 5'-phosphate + Diphosphate (R02720, EC 3.6.1.66). Catalysed by XTP/dITP diphosphohydrolase: ITPA (105512745).
- dIDP <=> dITP. ATP + dIDP <=> ADP + dITP (R03530, EC 2.7.4.6). Catalysed by nucleoside-diphosphate kinase: NME7, 105507198, NME6, NME3, 105524636, NME4, 105527449.
- dITP => 2'-Deoxyinosine 5'-phosphate. dITP + H2O <=> 2'-Deoxyinosine 5'-phosphate + Diphosphate (R03531, EC 3.6.1.66). Catalysed by XTP/dITP diphosphohydrolase: ITPA.
- 2'-Deoxyinosine 5'-phosphate => Deoxyinosine. 2'-Deoxyinosine 5'-phosphate + H2O <=> Deoxyinosine + Orthophosphate (R12958, EC 3.1.3.5, 3.1.3.89). Catalysed by 5'-nucleotidase: NT5C, NT5C1B, NT5C1A, NT5C2; 5'-deoxynucleotidase: HDDC2; 5'-nucleotidase: NT5E.
- Deoxyinosine <=> Hypoxanthine. Deoxyinosine + Orthophosphate <=> Hypoxanthine + 2-Deoxy-D-ribose 1-phosphate (R02748, EC 2.4.2.1). Catalysed by purine-nucleoside phosphorylase: PNP.
- dIDP => 2'-Deoxyinosine 5'-phosphate. dIDP + H2O <=> 2'-Deoxyinosine 5'-phosphate + Orthophosphate (R10235, EC 3.6.1.64). Catalysed by U8 snoRNA-decapping enzyme: NUDT16 (105505740).
- ITP => IDP. ITP + H2O <=> IDP + Orthophosphate (R00719, EC 3.6.1.5). Catalysed by apyrase: ENTPD3, ENTPD1, ENTPD8.
- IDP <=> ITP. ATP + IDP <=> ADP + ITP (R00722, EC 2.7.4.6). Catalysed by nucleoside-diphosphate kinase: NME7, 105507198, NME6, NME3, 105524636, NME4, 105527449.
- IDP => IMP. IDP + H2O <=> IMP + Orthophosphate (R00961, EC 3.6.1.5, 3.6.1.6, 3.6.1.64). Catalysed by apyrase: ENTPD3, ENTPD1, ENTPD8; ectonucleoside triphosphate diphosphohydrolase 5/6: ENTPD5, ENTPD6; soluble calcium-activated nucleotidase 1: CANT1; ectonucleoside triphosphate diphosphohydrolase 4: ENTPD4; U8 snoRNA-decapping enzyme: NUDT16.
- dAMP <=> dADP. ATP + dAMP <=> ADP + dADP (R01547, EC 2.7.4.3). Catalysed by adenylate kinase: AK8, AK1, AK4, AK7, AK5, AK2, 105522696; adenylate kinase: AK6.
- dAMP => Deoxyadenosine. dAMP + H2O <=> Deoxyadenosine + Orthophosphate (R02088, EC 3.1.3.5, 3.1.3.89). Catalysed by 5'-nucleotidase: NT5C, NT5C1B, NT5C1A, NT5C2; 5'-deoxynucleotidase: HDDC2; 5'-nucleotidase: NT5E.
- Deoxyadenosine => dAMP. ATP + Deoxyadenosine <=> ADP + dAMP (R02089, EC 2.7.1.76). Catalysed by deoxycitidine/deoxyadenosine/deoxyguanosine kinase: DCK.
- Deoxyadenosine => Deoxyinosine. Deoxyadenosine + H2O <=> Deoxyinosine + Ammonia (R02556, EC 3.5.4.4). Catalysed by adenosine deaminase: ADA; adenosine deaminase CECR1: ADA2.
- Deoxyadenosine <=> Adenine. Deoxyadenosine + Orthophosphate <=> Adenine + 2-Deoxy-D-ribose 1-phosphate (R02557, EC 2.4.2.1). Catalysed by purine-nucleoside phosphorylase: PNP.

Modules complete in this genome
- Adenine ribonucleotide biosynthesis, IMP => ADP,ATP (M00049)
- Guanine ribonucleotide biosynthesis, IMP => GDP,GTP (M00050)
- Pyrimidine ribonucleotide biosynthesis, UMP => UDP/UTP,CDP/CTP (M00052)
- Deoxyribonucleotide biosynthesis, ADP/GDP/CDP/UDP => dATP/dGTP/dCTP/dUTP (M00053)
- Pyrimidine deoxyribonucleotide biosynthesis, UDP => dTTP (M00938)
- Guanine ribonucleotide degradation, GMP => Urate (M00959)
- Adenine ribonucleotide degradation, AMP => Urate (M00958)
